Transport in Lactobacillus ultunensis DSM 16047
Subsystem of Lactobacillus ultunensis DSM 16047 (Tjmoutinho/Lactobacillus), a genome-scale metabolic model of Lactobacillus ultunensis DSM 16047. It holds 96 reactions and 65 genes.
The model file names no subsystems; reactions are grouped by the subsystem or pathway that their identifiers have in BiGG, VMH, KEGG or MetaCyc, so a group may be only a fragment of its pathway.

reaction | equation | compartment | EC | gene rule | PMID
rxn10118_c: hydrogenase (ubiquinone-8: 2 protons) | 2 H+ [cytosol] + H2 [cytosol] + Ubiquinone-8 [cytosol] -> 2 H+ [extracellular] + Ubiquinol-8 [cytosol] | several | 1.18.99.1 | 525365_._3_._peg_._1183 | -
rxn05614_c: L-methionine R-oxide transport via ABC system | H2O [cytosol] + ATP [cytosol] + L-methionine R-oxide [extracellular] -> ADP [cytosol] + Phosphate [cytosol] + H+ [cytosol] + L-methionine R-oxide [cytosol] | several | - | 525365_._3_._peg_._211 and 525365_._3_._peg_._213 | -
rxn10344_c: Lead (Pb+2) ABC transporter | H2O [cytosol] + ATP [cytosol] + Pb [cytosol] -> ADP [cytosol] + Phosphate [cytosol] + H+ [cytosol] + Pb [extracellular] | several | - | 525365_._3_._peg_._1101 | -
rxn05582_c: glycine transport in/out via proton symport | Glycine [extracellular] + H+ [extracellular] <-> Glycine [cytosol] + H+ [cytosol] | several | 2.A.3.1.- | 525365_._3_._peg_._7 or 525365_._3_._peg_._786 | -
rxn05542_c: oligopeptide-transporting ATPase | H2O [cytosol] + ATP [cytosol] + L-alanylglycine [extracellular] -> ADP [cytosol] + Phosphate [cytosol] + H+ [cytosol] + L-alanylglycine [cytosol] | several | 3.6.3.23, 3.A.1.5.- | (525365_._3_._peg_._111 or 525365_._3_._peg_._1629) or (525365_._3_._peg_._113 or 525365_._3_._peg_._1627) or (525365_._3_._peg_._110 or 525365_._3_._peg_._1628) or (525365_._3_._peg_._114 or 525365_._3_._peg_._115 or 525365_._3_._peg_._1413 or 525365_._3_._peg_._1437 or 525365_._3_._peg_._1605 or 525365_._3_._peg_._1623 or 525365_._3_._peg_._1624 or 525365_._3_._peg_._408 or 525365_._3_._peg_._527 or 525365_._3_._peg_._991) | -
rxn05545_c: Dipeptide transport via ABC system (ala-thr) | H2O [cytosol] + ATP [cytosol] + ala-L-Thr-L [extracellular] -> ADP [cytosol] + Phosphate [cytosol] + H+ [cytosol] + ala-L-Thr-L [cytosol] | several | 3.A.1.5.- | (525365_._3_._peg_._111 or 525365_._3_._peg_._1629) or (525365_._3_._peg_._113 or 525365_._3_._peg_._1627) or (525365_._3_._peg_._110 or 525365_._3_._peg_._1628) or (525365_._3_._peg_._114 or 525365_._3_._peg_._115 or 525365_._3_._peg_._1413 or 525365_._3_._peg_._1437 or 525365_._3_._peg_._1605 or 525365_._3_._peg_._1623 or 525365_._3_._peg_._1624 or 525365_._3_._peg_._408 or 525365_._3_._peg_._527 or 525365_._3_._peg_._991) | -
rxn05541_c: Dipeptide transport via ABC system (ala-glu) | H2O [cytosol] + ATP [cytosol] + ala-L-glu-L [extracellular] -> ADP [cytosol] + Phosphate [cytosol] + H+ [cytosol] + ala-L-glu-L [cytosol] | several | 3.A.1.5.- | (525365_._3_._peg_._111 or 525365_._3_._peg_._1629) or (525365_._3_._peg_._113 or 525365_._3_._peg_._1627) or (525365_._3_._peg_._110 or 525365_._3_._peg_._1628) or (525365_._3_._peg_._114 or 525365_._3_._peg_._115 or 525365_._3_._peg_._1413 or 525365_._3_._peg_._1437 or 525365_._3_._peg_._1605 or 525365_._3_._peg_._1623 or 525365_._3_._peg_._1624 or 525365_._3_._peg_._408 or 525365_._3_._peg_._527 or 525365_._3_._peg_._991) | -
rxn05647_c: salicin transport via PEP:Pyr PTS | Phosphoenolpyruvate [cytosol] + Salicin [extracellular] <-> Pyruvate [cytosol] + Salicin-6P [cytosol] | several | - | 525365_._3_._peg_._696 and 525365_._3_._peg_._771 and 525365_._3_._peg_._771 and 525365_._3_._peg_._771 | -
rxn05569_c: D-glucosamine transport via PEP:Pyr PTS | Phosphoenolpyruvate [cytosol] + GLUM [extracellular] <-> Pyruvate [cytosol] + D-Glucosamine phosphate [cytosol] | several | - | 525365_._3_._peg_._696 | -
rxn05560_c: D-fructose transport via PEP:Pyr PTS | Phosphoenolpyruvate [cytosol] + D-Fructose [extracellular] <-> Pyruvate [cytosol] + D-fructose-1-phosphate [cytosol] | several | - | 525365_._3_._peg_._696 and 525365_._3_._peg_._898 and 525365_._3_._peg_._898 and 525365_._3_._peg_._898 | -
rxn05617_c: mannitol transport via PEP:Pyr PTS | Phosphoenolpyruvate [cytosol] + D-Mannitol [extracellular] <-> Pyruvate [cytosol] + D-mannitol-1-phosphate [cytosol] | several | - | 525365_._3_._peg_._696 | -
rxn05607_c: maltose transport via PEP:Pyr PTS | Phosphoenolpyruvate [cytosol] + Maltose [extracellular] <-> Pyruvate [cytosol] + maltose-6-phosphate [cytosol] | several | - | 525365_._3_._peg_._696 | -
rxn05655_c: sucrose transport via PEP:Pyr PTS | Phosphoenolpyruvate [cytosol] + Sucrose [extracellular] <-> Pyruvate [cytosol] + 6-Phosphosucrose [cytosol] | several | - | (525365_._3_._peg_._1859 or 525365_._3_._peg_._389) and (525365_._3_._peg_._1859 or 525365_._3_._peg_._389) and 525365_._3_._peg_._696 | -
rxn05567_c: Galactitol transport via PEP:Pyr PTS | Phosphoenolpyruvate [cytosol] + Dulcose [extracellular] <-> Pyruvate [cytosol] + Galactitol 1-phosphate [cytosol] | several | - | 525365_._3_._peg_._696 | -
rxn05485_c: N-Acetyl-D-glucosamine transport via PEP:Pyr PTS | Phosphoenolpyruvate [cytosol] + N-Acetyl-D-glucosamine [extracellular] <-> Pyruvate [cytosol] + N-Acetyl-D-glucosamine 6-phosphate [cytosol] | several | - | 525365_._3_._peg_._696 | -
rxn05501_c: arbutin transport via PEP:Pyr PTS | Phosphoenolpyruvate [cytosol] + Ursin [extracellular] <-> Pyruvate [cytosol] + Arbutin-6P [cytosol] | several | - | 525365_._3_._peg_._696 and 525365_._3_._peg_._771 and 525365_._3_._peg_._771 and 525365_._3_._peg_._771 | -
rxn10184_c: D-sorbitol transport via PEP:Pyr PTS | Phosphoenolpyruvate [cytosol] + Sorbitol [extracellular] <-> Pyruvate [cytosol] + Sorbitol 6-phosphate [cytosol] | several | - | 525365_._3_._peg_._696 | -
rxn05610_c: D-mannose transport via PEP:Pyr PTS | Phosphoenolpyruvate [cytosol] + D-Mannose [extracellular] <-> Pyruvate [cytosol] + D-mannose-6-phosphate [cytosol] | several | - | 525365_._3_._peg_._3 or (525365_._3_._peg_._1 and 525365_._3_._peg_._1 and 525365_._3_._peg_._2 and 525365_._3_._peg_._696) | -
rxn05226_c: D-glucose transport via PEP:Pyr PTS | D-Glucose [extracellular] + Phosphoenolpyruvate [cytosol] <-> Pyruvate [cytosol] + D-glucose-6-phosphate [cytosol] | several | - | 525365_._3_._peg_._696 | -
rxn02005_c: trehalose transport via PEP:Pyr PTS | Phosphoenolpyruvate [cytosol] + TRHL [extracellular] <-> Pyruvate [cytosol] + Trehalose 6-phosphate [cytosol] | several | - | 525365_._3_._peg_._322 and 525365_._3_._peg_._322 and 525365_._3_._peg_._696 | -
rxn05518_c: cellobiose transport via PEP:Pyr PTS | Phosphoenolpyruvate [cytosol] + CELB [extracellular] <-> Pyruvate [cytosol] + cellobiose 6-phoshate [cytosol] | several | - | (525365_._3_._peg_._1575 or 525365_._3_._peg_._1679 or 525365_._3_._peg_._1680 or 525365_._3_._peg_._193 or 525365_._3_._peg_._198 or 525365_._3_._peg_._370 or 525365_._3_._peg_._386 or 525365_._3_._peg_._674) or 525365_._3_._peg_._190 | -
rxn05516_c: Cadmium-translocating P-type ATPase | H2O [cytosol] + ATP [cytosol] + Cd2+ [cytosol] -> ADP [cytosol] + Phosphate [cytosol] + H+ [cytosol] + Cd2+ [extracellular] | several | 3.6.3.3, 3.6.3.46, 3.A.3.-.- | 525365_._3_._peg_._1101 | -
rxn05158_c: ATP phosphohydrolase (glycerol-3-phosphate-importing) | H2O [cytosol] + ATP [cytosol] + Glycerol-3-phosphate [extracellular] -> ADP [cytosol] + Phosphate [cytosol] + H+ [cytosol] + Glycerol-3-phosphate [cytosol] | several | 3.6.3.20, 7.6.2.j | 525365_._3_._peg_._1009 or 525365_._3_._peg_._1011 | -
rxn05319_c: H2Ot5 | H2O [cytosol] -> H2O [extracellular] | several | - | - | -
rxn05539_c: oligopeptide-transporting ATPase | H2O [cytosol] + ATP [cytosol] + Cys-Gly [extracellular] -> ADP [cytosol] + Phosphate [cytosol] + H+ [cytosol] + Cys-Gly [cytosol] | several | 3.6.3.23, 3.A.1.5.- | (525365_._3_._peg_._111 or 525365_._3_._peg_._1629) or (525365_._3_._peg_._113 or 525365_._3_._peg_._1627) or (525365_._3_._peg_._110 or 525365_._3_._peg_._1628) or (525365_._3_._peg_._114 or 525365_._3_._peg_._115 or 525365_._3_._peg_._1413 or 525365_._3_._peg_._1437 or 525365_._3_._peg_._1605 or 525365_._3_._peg_._1623 or 525365_._3_._peg_._1624 or 525365_._3_._peg_._408 or 525365_._3_._peg_._527 or 525365_._3_._peg_._991) | -
rxn10131_c: arginine/ornithine antiporter | L-Arginine [extracellular] + Ornithine [cytosol] <-> L-Arginine [cytosol] + Ornithine [extracellular] | several | - | 525365_._3_._peg_._420 | -
rxn05535_c: oligopeptide-transporting ATPase | H2O [cytosol] + ATP [cytosol] + Gly-Met [extracellular] -> ADP [cytosol] + Phosphate [cytosol] + H+ [cytosol] + Gly-Met [cytosol] | several | 3.6.3.23, 3.A.1.5.- | (525365_._3_._peg_._111 or 525365_._3_._peg_._1629) or (525365_._3_._peg_._113 or 525365_._3_._peg_._1627) or (525365_._3_._peg_._110 or 525365_._3_._peg_._1628) or (525365_._3_._peg_._114 or 525365_._3_._peg_._115 or 525365_._3_._peg_._1413 or 525365_._3_._peg_._1437 or 525365_._3_._peg_._1605 or 525365_._3_._peg_._1623 or 525365_._3_._peg_._1624 or 525365_._3_._peg_._408 or 525365_._3_._peg_._527 or 525365_._3_._peg_._991) | -
rxn05145_c: phosphate-transporting ATPase | H2O [cytosol] + ATP [cytosol] + Phosphate [extracellular] <-> ADP [cytosol] + 2 Phosphate [cytosol] + H+ [cytosol] | several | 3.6.3.27, 3.A.1.7.-, 7.3.2.1 | (525365_._3_._peg_._1818 or 525365_._3_._peg_._1819) and 525365_._3_._peg_._1815 and 525365_._3_._peg_._1816 and 525365_._3_._peg_._1817 | -
rxn05219_c: nonpolar-amino-acid-transporting ATPase | H2O [cytosol] + ATP [cytosol] + L-Methionine [extracellular] -> ADP [cytosol] + Phosphate [cytosol] + L-Methionine [cytosol] + H+ [cytosol] | several | 3.6.3.22 | 525365_._3_._peg_._211 and 525365_._3_._peg_._213 | -
rxn10113_c: cytochrome oxidase bo3 (ubiquinol-8: 2.5 protons) | 0.5 O2 [cytosol] + 2.5 H+ [cytosol] + Ubiquinol-8 [cytosol] -> H2O [cytosol] + 2.5 H+ [extracellular] + Ubiquinone-8 [cytosol] | several | - | 525365_._3_._peg_._1182 and 525365_._3_._peg_._1183 | -
rxn05150_c: zinc transport via ABC system | H2O [cytosol] + ATP [cytosol] + Zn2+ [extracellular] -> ADP [cytosol] + Phosphate [cytosol] + Zn2+ [cytosol] + H+ [cytosol] | several | 3.A.1.15.-, 7.2.2.s | 525365_._3_._peg_._901 | -
rxn05533_c: oligopeptide-transporting ATPase | H2O [cytosol] + ATP [cytosol] + ala-L-asp-L [extracellular] -> ADP [cytosol] + Phosphate [cytosol] + H+ [cytosol] + ala-L-asp-L [cytosol] | several | 3.6.3.23, 3.A.1.5.- | (525365_._3_._peg_._111 or 525365_._3_._peg_._1629) or (525365_._3_._peg_._113 or 525365_._3_._peg_._1627) or (525365_._3_._peg_._110 or 525365_._3_._peg_._1628) or (525365_._3_._peg_._114 or 525365_._3_._peg_._115 or 525365_._3_._peg_._1413 or 525365_._3_._peg_._1437 or 525365_._3_._peg_._1605 or 525365_._3_._peg_._1623 or 525365_._3_._peg_._1624 or 525365_._3_._peg_._408 or 525365_._3_._peg_._527 or 525365_._3_._peg_._991) | -
rxn10124_c: NADH dehydrogenase (demethylmenaquinone-8 & 2.8 protons) | NADH [cytosol] + 3.8 H+ [cytosol] + 2-Demethylmenaquinone 8 [cytosol] <-> NAD [cytosol] + 2.8 H+ [extracellular] + 2-Demethylmenaquinol 8 [cytosol] | several | 1.6.5.3 | 525365_._3_._peg_._482 | -
rxn12850_c: Gly-Phe ABC transporters | H2O [cytosol] + ATP [cytosol] + Gly-Phe [extracellular] -> ADP [cytosol] + Phosphate [cytosol] + H+ [cytosol] + Gly-Phe [cytosol] | several | 3.A.1.5.- | (525365_._3_._peg_._111 or 525365_._3_._peg_._1629) or (525365_._3_._peg_._113 or 525365_._3_._peg_._1627) or (525365_._3_._peg_._110 or 525365_._3_._peg_._1628) or (525365_._3_._peg_._114 or 525365_._3_._peg_._115 or 525365_._3_._peg_._1413 or 525365_._3_._peg_._1437 or 525365_._3_._peg_._1605 or 525365_._3_._peg_._1623 or 525365_._3_._peg_._1624 or 525365_._3_._peg_._408 or 525365_._3_._peg_._527 or 525365_._3_._peg_._991) | -
rxn05649_c: D-serine transport via proton symport | H+ [extracellular] + D-Serine [extracellular] <-> H+ [cytosol] + D-Serine [cytosol] | several | 2.A.3.1.- | 525365_._3_._peg_._7 or 525365_._3_._peg_._786 | -
rxn10136_c: 4-aminobutyrate/glutamate antiport | L-Glutamate [extracellular] + GABA [cytosol] <-> L-Glutamate [cytosol] + GABA [extracellular] | several | - | 525365_._3_._peg_._779 | -
rxn05307_c: SERt2 | L-Serine [extracellular] + H+ [extracellular] <-> L-Serine [cytosol] + H+ [cytosol] | several | 2.A.42.-.- | 525365_._3_._peg_._7 or 525365_._3_._peg_._786 | -
rxn05183_c: D-methionine transport via ABC system | H2O [cytosol] + ATP [cytosol] + D-Methionine [extracellular] -> ADP [cytosol] + Phosphate [cytosol] + H+ [cytosol] + D-Methionine [cytosol] | several | 7.4.2.j | 525365_._3_._peg_._211 and 525365_._3_._peg_._213 | -
rxn12848_c: Gly-Cys ABC transporters | H2O [cytosol] + ATP [cytosol] + Gly-Cys [extracellular] -> ADP [cytosol] + Phosphate [cytosol] + H+ [cytosol] + Gly-Cys [cytosol] | several | 3.A.1.5.- | (525365_._3_._peg_._111 or 525365_._3_._peg_._1629) or (525365_._3_._peg_._113 or 525365_._3_._peg_._1627) or (525365_._3_._peg_._110 or 525365_._3_._peg_._1628) or (525365_._3_._peg_._114 or 525365_._3_._peg_._115 or 525365_._3_._peg_._1413 or 525365_._3_._peg_._1437 or 525365_._3_._peg_._1605 or 525365_._3_._peg_._1623 or 525365_._3_._peg_._1624 or 525365_._3_._peg_._408 or 525365_._3_._peg_._527 or 525365_._3_._peg_._991) | -
rxn05202_c: Xanthine ion-coupled transport | H+ [extracellular] + XAN [extracellular] <-> H+ [cytosol] + XAN [cytosol] | several | 2.A.40.-.- | 525365_._3_._peg_._1692 | -
rxn10122_c: NADH dehydrogenase (ubiquinone-8 & 3.5 protons) | NADH [cytosol] + 4.5 H+ [cytosol] + Ubiquinone-8 [cytosol] <-> NAD [cytosol] + 3.5 H+ [extracellular] + Ubiquinol-8 [cytosol] | several | 1.6.5.3 | 525365_._3_._peg_._482 | -
rxn05547_c: oligopeptide-transporting ATPase | H2O [cytosol] + ATP [cytosol] + Gly-Gln [extracellular] -> ADP [cytosol] + Phosphate [cytosol] + H+ [cytosol] + Gly-Gln [cytosol] | several | 3.6.3.23, 3.A.1.5.- | (525365_._3_._peg_._111 or 525365_._3_._peg_._1629) or (525365_._3_._peg_._113 or 525365_._3_._peg_._1627) or (525365_._3_._peg_._110 or 525365_._3_._peg_._1628) or (525365_._3_._peg_._114 or 525365_._3_._peg_._115 or 525365_._3_._peg_._1413 or 525365_._3_._peg_._1437 or 525365_._3_._peg_._1605 or 525365_._3_._peg_._1623 or 525365_._3_._peg_._1624 or 525365_._3_._peg_._408 or 525365_._3_._peg_._527 or 525365_._3_._peg_._991) | -
rxn05645_c: riboflavin transport in via proton symport | H+ [extracellular] + Riboflavin [extracellular] <-> H+ [cytosol] + Riboflavin [cytosol] | several | - | 525365_._3_._peg_._273 | -
rxn05608_c: ATP phosphohydrolase (disaccharide-importing) | H2O [cytosol] + ATP [cytosol] + Amylotriose [extracellular] -> ADP [cytosol] + Phosphate [cytosol] + H+ [cytosol] + Amylotriose [cytosol] | several | 3.6.3.18 | 525365_._3_._peg_._822 | -
rxn05494_c: D-alanine transport via proton symport | H+ [extracellular] + D-Alanine [extracellular] <-> H+ [cytosol] + D-Alanine [cytosol] | several | 2.A.3.1.- | (525365_._3_._peg_._7 or 525365_._3_._peg_._786) or (525365_._3_._peg_._7 or 525365_._3_._peg_._786) | -
rxn05170_c: Maltose-ABC transport | H2O [cytosol] + ATP [cytosol] + Maltose [extracellular] -> ADP [cytosol] + Phosphate [cytosol] + H+ [cytosol] + Maltose [cytosol] | several | 3.6.3.18, 3.6.3.19, 3.A.1.1.- | 525365_._3_._peg_._822 | -
rxn12851_c: Gly-Try ABC transporters | H2O [cytosol] + ATP [cytosol] + Gly-Tyr [extracellular] -> ADP [cytosol] + Phosphate [cytosol] + H+ [cytosol] + Gly-Tyr [cytosol] | several | 3.A.1.5.- | (525365_._3_._peg_._111 or 525365_._3_._peg_._1629) or (525365_._3_._peg_._113 or 525365_._3_._peg_._1627) or (525365_._3_._peg_._110 or 525365_._3_._peg_._1628) or (525365_._3_._peg_._114 or 525365_._3_._peg_._115 or 525365_._3_._peg_._1413 or 525365_._3_._peg_._1437 or 525365_._3_._peg_._1605 or 525365_._3_._peg_._1623 or 525365_._3_._peg_._1624 or 525365_._3_._peg_._408 or 525365_._3_._peg_._527 or 525365_._3_._peg_._991) | -
rxn05195_c: ATP phosphohydrolase (ferric-ion-transporting) | H2O [cytosol] + ATP [cytosol] + fe3 [extracellular] -> ADP [cytosol] + Phosphate [cytosol] + H+ [cytosol] + fe3 [cytosol] | several | 3.6.3.30, 7.2.2.e | - | -
rxn05209_c: Proton sodium antiport | H+ [cytosol] + Na+ [extracellular] <-> H+ [extracellular] + Na+ [cytosol] | several | - | 525365_._3_._peg_._1136 or 525365_._3_._peg_._1136 | -
rxn05618_c: manganese transport in via proton symport | Mn2+ [extracellular] + H+ [extracellular] -> Mn2+ [cytosol] + H+ [cytosol] | several | 2.A.55.-.- | 525365_._3_._peg_._657 | -
rxn10474_c: cobalt transport in/out via permease (no H+) | Co2+ [cytosol] <-> Co2+ [extracellular] | several | - | 525365_._3_._peg_._1014 | -
rxn05613_c: L-methionine S-oxide transport via ABC system | H2O [cytosol] + ATP [cytosol] + L-Methionine S-oxide [extracellular] -> ADP [cytosol] + Phosphate [cytosol] + H+ [cytosol] + L-Methionine S-oxide [cytosol] | several | - | 525365_._3_._peg_._211 and 525365_._3_._peg_._213 | -
rxn10343_c: Mercury (Hg+2) ABC transporter | H2O [cytosol] + ATP [cytosol] + Hg2+ [cytosol] -> ADP [cytosol] + Phosphate [cytosol] + H+ [cytosol] + Hg2+ [extracellular] | several | - | 525365_._3_._peg_._1101 | -
rxn05544_c: oligopeptide-transporting ATPase | H2O [cytosol] + ATP [cytosol] + Ala-Leu [extracellular] -> ADP [cytosol] + Phosphate [cytosol] + H+ [cytosol] + Ala-Leu [cytosol] | several | 3.6.3.23, 3.A.1.5.- | (525365_._3_._peg_._111 or 525365_._3_._peg_._1629) or (525365_._3_._peg_._113 or 525365_._3_._peg_._1627) or (525365_._3_._peg_._110 or 525365_._3_._peg_._1628) or (525365_._3_._peg_._114 or 525365_._3_._peg_._115 or 525365_._3_._peg_._1413 or 525365_._3_._peg_._1437 or 525365_._3_._peg_._1605 or 525365_._3_._peg_._1623 or 525365_._3_._peg_._1624 or 525365_._3_._peg_._408 or 525365_._3_._peg_._527 or 525365_._3_._peg_._991) | -
rxn05537_c: oligopeptide-transporting ATPase | H2O [cytosol] + ATP [cytosol] + gly-asp-L [extracellular] -> ADP [cytosol] + Phosphate [cytosol] + H+ [cytosol] + gly-asp-L [cytosol] | several | 3.6.3.23 | (525365_._3_._peg_._111 or 525365_._3_._peg_._1629) or (525365_._3_._peg_._113 or 525365_._3_._peg_._1627) or (525365_._3_._peg_._110 or 525365_._3_._peg_._1628) or (525365_._3_._peg_._114 or 525365_._3_._peg_._115 or 525365_._3_._peg_._1413 or 525365_._3_._peg_._1437 or 525365_._3_._peg_._1605 or 525365_._3_._peg_._1623 or 525365_._3_._peg_._1624 or 525365_._3_._peg_._408 or 525365_._3_._peg_._527 or 525365_._3_._peg_._991) | -
rxn05201_c: Hypoxanthine ion-coupled transport | H+ [extracellular] + HYXN [extracellular] <-> H+ [cytosol] + HYXN [cytosol] | several | - | 525365_._3_._peg_._1107 or 525365_._3_._peg_._1110 | -
rxn05538_c: Dipeptide transport via ABC system (gly-pro-L) | H2O [cytosol] + ATP [cytosol] + gly-pro-L [extracellular] -> ADP [cytosol] + Phosphate [cytosol] + H+ [cytosol] + gly-pro-L [cytosol] | several | 3.A.1.5.- | (525365_._3_._peg_._111 or 525365_._3_._peg_._1629) or (525365_._3_._peg_._113 or 525365_._3_._peg_._1627) or (525365_._3_._peg_._110 or 525365_._3_._peg_._1628) or (525365_._3_._peg_._114 or 525365_._3_._peg_._115 or 525365_._3_._peg_._1413 or 525365_._3_._peg_._1437 or 525365_._3_._peg_._1605 or 525365_._3_._peg_._1623 or 525365_._3_._peg_._1624 or 525365_._3_._peg_._408 or 525365_._3_._peg_._527 or 525365_._3_._peg_._991) | -
rxn10174_c: maltohexaose transport via ABC system | H2O [cytosol] + ATP [cytosol] + Maltohexaose [extracellular] -> ADP [cytosol] + Phosphate [cytosol] + H+ [cytosol] + Maltohexaose [cytosol] | several | - | 525365_._3_._peg_._822 | -
rxn12849_c: Gly-Leu ABC transporters | H2O [cytosol] + ATP [cytosol] + Gly-Leu [extracellular] -> ADP [cytosol] + Phosphate [cytosol] + H+ [cytosol] + Gly-Leu [cytosol] | several | 3.A.1.5.- | (525365_._3_._peg_._111 or 525365_._3_._peg_._1629) or (525365_._3_._peg_._113 or 525365_._3_._peg_._1627) or (525365_._3_._peg_._110 or 525365_._3_._peg_._1628) or (525365_._3_._peg_._114 or 525365_._3_._peg_._115 or 525365_._3_._peg_._1413 or 525365_._3_._peg_._1437 or 525365_._3_._peg_._1605 or 525365_._3_._peg_._1623 or 525365_._3_._peg_._1624 or 525365_._3_._peg_._408 or 525365_._3_._peg_._527 or 525365_._3_._peg_._991) | -
rxn05468_c: O2 transport via diffusion | O2 [extracellular] <-> O2 [cytosol] | several | - | - | -
rxn05534_c: Dipeptide transport via ABC system (gly-glu) | H2O [cytosol] + ATP [cytosol] + gly-glu-L [extracellular] -> ADP [cytosol] + Phosphate [cytosol] + H+ [cytosol] + gly-glu-L [cytosol] | several | - | (525365_._3_._peg_._111 or 525365_._3_._peg_._1629) or (525365_._3_._peg_._113 or 525365_._3_._peg_._1627) or (525365_._3_._peg_._110 or 525365_._3_._peg_._1628) or (525365_._3_._peg_._114 or 525365_._3_._peg_._115 or 525365_._3_._peg_._1413 or 525365_._3_._peg_._1437 or 525365_._3_._peg_._1605 or 525365_._3_._peg_._1623 or 525365_._3_._peg_._1624 or 525365_._3_._peg_._408 or 525365_._3_._peg_._527 or 525365_._3_._peg_._991) | -
rxn05540_c: oligopeptide-transporting ATPase | H2O [cytosol] + ATP [cytosol] + Ala-Gln [extracellular] -> ADP [cytosol] + Phosphate [cytosol] + H+ [cytosol] + Ala-Gln [cytosol] | several | 3.6.3.23, 3.A.1.5.- | (525365_._3_._peg_._111 or 525365_._3_._peg_._1629) or (525365_._3_._peg_._113 or 525365_._3_._peg_._1627) or (525365_._3_._peg_._110 or 525365_._3_._peg_._1628) or (525365_._3_._peg_._114 or 525365_._3_._peg_._115 or 525365_._3_._peg_._1413 or 525365_._3_._peg_._1437 or 525365_._3_._peg_._1605 or 525365_._3_._peg_._1623 or 525365_._3_._peg_._1624 or 525365_._3_._peg_._408 or 525365_._3_._peg_._527 or 525365_._3_._peg_._991) | -
rxn05197_c: Uracil permease | H+ [extracellular] + Uracil [extracellular] <-> H+ [cytosol] + Uracil [cytosol] | several | 2.A.40.-.- | 525365_._3_._peg_._609 | -
rxn05155_c: ATP phosphohydrolase (polar-amino-acid-importing) | H2O [cytosol] + ATP [cytosol] + L-Glutamine [extracellular] -> ADP [cytosol] + Phosphate [cytosol] + L-Glutamine [cytosol] + H+ [cytosol] | several | 3.6.3.21, 7.4.2.1 | 525365_._3_._peg_._626 | -
rxn05536_c: Dipeptide transport via ABC system (met-ala) | H2O [cytosol] + ATP [cytosol] + met-L-ala-L [extracellular] -> ADP [cytosol] + Phosphate [cytosol] + H+ [cytosol] + met-L-ala-L [cytosol] | several | 3.A.1.5.- | (525365_._3_._peg_._111 or 525365_._3_._peg_._1629) or (525365_._3_._peg_._113 or 525365_._3_._peg_._1627) or (525365_._3_._peg_._110 or 525365_._3_._peg_._1628) or (525365_._3_._peg_._114 or 525365_._3_._peg_._115 or 525365_._3_._peg_._1413 or 525365_._3_._peg_._1437 or 525365_._3_._peg_._1605 or 525365_._3_._peg_._1623 or 525365_._3_._peg_._1624 or 525365_._3_._peg_._408 or 525365_._3_._peg_._527 or 525365_._3_._peg_._991) | -
rxn05546_c: Dipeptide transport via ABC system (gly-asn) | H2O [cytosol] + ATP [cytosol] + gly-asn-L [extracellular] -> ADP [cytosol] + Phosphate [cytosol] + H+ [cytosol] + gly-asn-L [cytosol] | several | 3.A.1.5.- | (525365_._3_._peg_._111 or 525365_._3_._peg_._1629) or (525365_._3_._peg_._113 or 525365_._3_._peg_._1627) or (525365_._3_._peg_._110 or 525365_._3_._peg_._1628) or (525365_._3_._peg_._114 or 525365_._3_._peg_._115 or 525365_._3_._peg_._1413 or 525365_._3_._peg_._1437 or 525365_._3_._peg_._1605 or 525365_._3_._peg_._1623 or 525365_._3_._peg_._1624 or 525365_._3_._peg_._408 or 525365_._3_._peg_._527 or 525365_._3_._peg_._991) | -
rxn05206_c: Potassium uptake | K+ [extracellular] <-> K+ [cytosol] | several | 1.A.1.-.- | 525365_._3_._peg_._1903 | -
rxn05543_c: oligopeptide-transporting ATPase | H2O [cytosol] + ATP [cytosol] + Ala-His [extracellular] -> ADP [cytosol] + Phosphate [cytosol] + H+ [cytosol] + Ala-His [cytosol] | several | 3.6.3.23, 3.A.1.5.- | (525365_._3_._peg_._111 or 525365_._3_._peg_._1629) or (525365_._3_._peg_._113 or 525365_._3_._peg_._1627) or (525365_._3_._peg_._110 or 525365_._3_._peg_._1628) or (525365_._3_._peg_._114 or 525365_._3_._peg_._115 or 525365_._3_._peg_._1413 or 525365_._3_._peg_._1437 or 525365_._3_._peg_._1605 or 525365_._3_._peg_._1623 or 525365_._3_._peg_._1624 or 525365_._3_._peg_._408 or 525365_._3_._peg_._527 or 525365_._3_._peg_._991) | -
rxn05177_c: thiamine transport via ABC system | H2O [cytosol] + ATP [cytosol] + Thiamin [extracellular] -> ADP [cytosol] + Phosphate [cytosol] + H+ [cytosol] + Thiamin [cytosol] | several | 7.6.2.p | 525365_._3_._peg_._2013 and 525365_._3_._peg_._2014 | -
rxn05467_c: CO2 transporter via diffusion | CO2 [extracellular] <-> CO2 [cytosol] | several | - | - | -
rxn10449_c: Cobinamide transport via ABC system | H2O [cytosol] + ATP [cytosol] + Cobinamide [extracellular] -> ADP [cytosol] + Phosphate [cytosol] + H+ [cytosol] + Cobinamide [cytosol] | several | 7.6.2.g | - | -
rxn05318_c: ADNt2r | H+ [extracellular] + Adenosine [extracellular] -> H+ [cytosol] + Adenosine [cytosol] | several | - | - | -
rxn05663_c: L-tryptophan transport in via proton symport | L-Tryptophan [extracellular] + H+ [extracellular] -> L-Tryptophan [cytosol] + H+ [cytosol] | several | 2.A.3.1.- | - | -
rxn05179_c: nonpolar-amino-acid-transporting ATPase | H2O [cytosol] + ATP [cytosol] + L-Isoleucine [extracellular] -> ADP [cytosol] + Phosphate [cytosol] + H+ [cytosol] + L-Isoleucine [cytosol] | several | 3.6.3.22 | - | -
rxn05204_c: Guanosine ion-coupled transport | H+ [extracellular] + Guanosine [extracellular] -> H+ [cytosol] + Guanosine [cytosol] | several | - | - | -
rxn12664_c: Menaquinone transport | Menaquinone 7 [extracellular] -> Menaquinone 7 [cytosol] | several | - | - | -
rxn05669_c: L-valine transport in via proton symport | H+ [extracellular] + L-Valine [extracellular] -> H+ [cytosol] + L-Valine [cytosol] | several | - | - | -
rxn10161_c: Octadecanoate transport via proton symport | H+ [extracellular] + ocdca [extracellular] -> H+ [cytosol] + ocdca [cytosol] | several | - | - | -
rxn05148_c: Heme transport via ABC system | H2O [cytosol] + ATP [cytosol] + Heme [extracellular] -> ADP [cytosol] + Phosphate [cytosol] + Heme [cytosol] + H+ [cytosol] | several | - | - | -
rxn05255_c: folate transport via proton simport | H+ [extracellular] + Folate [extracellular] -> H+ [cytosol] + Folate [cytosol] | several | - | - | -
rxn10832_c: CoA transporter | CoA [extracellular] -> CoA [cytosol] | several | - | - | -
rxn13360_c: NADP transporter | NADP [extracellular] -> NADP [cytosol] | several | - | - | -
rxn10473_c: chlorideion transport out via diffusion | Cl- [extracellular] -> Cl- [cytosol] | several | - | - | -
rxn09674_c: L-lysine reversible transport via proton symport | L-Lysine [extracellular] + H+ [extracellular] -> L-Lysine [cytosol] + H+ [cytosol] | several | - | - | -
rxn05303_c: ARGt2 | L-Arginine [extracellular] + H+ [extracellular] -> L-Arginine [cytosol] + H+ [cytosol] | several | - | - | -
rxn05651_c: sulfate transport in via proton symport | Sulfate [extracellular] + H+ [extracellular] -> Sulfate [cytosol] + H+ [cytosol] | several | 2.A.53.-.- | - | -
rxn10145_c: M-diaminopimelic acid ABC transport | H2O [cytosol] + ATP [cytosol] + meso-2,6-Diaminopimelate [extracellular] -> ADP [cytosol] + Phosphate [cytosol] + H+ [cytosol] + meso-2,6-Diaminopimelate [cytosol] | several | 7.4.2.- | - | -
rxn05175_c: spermidine transport via ABC system | H2O [cytosol] + ATP [cytosol] + Spermidine [extracellular] -> ADP [cytosol] + Phosphate [cytosol] + H+ [cytosol] + Spermidine [cytosol] | several | 3.6.3.31 | - | -
rxn05514_c: calcium transport in/out via proton antiporter | Ca2+ [extracellular] + H+ [cytosol] -> Ca2+ [cytosol] + H+ [extracellular] | several | 2.A.19.-.- | - | -
rxn05687_c: Transport of putrescine, extracellular | H+ [extracellular] + Putrescine [extracellular] -> H+ [cytosol] + Putrescine [cytosol] | several | - | - | -
rxn10481_c: Copper transport via ABC system | H2O [cytosol] + ATP [cytosol] + Cu2+ [extracellular] -> ADP [cytosol] + Phosphate [cytosol] + Cu2+ [cytosol] + H+ [cytosol] | several | - | 525365_._3_._peg_._1101 | -
rxn05528_c: Copper-transporting ATPase | H2O [cytosol] + ATP [cytosol] + Cu2+ [cytosol] -> ADP [cytosol] + Phosphate [cytosol] + Cu2+ [extracellular] + H+ [cytosol] | several | 3.6.3.-, 3.6.3.4, 3.A.3.-.- | 525365_._3_._peg_._1101 | -
rxn10123_c: NADH dehydrogenase (menaquinone-8 & 2 protons) | NADH [cytosol] + 3 H+ [cytosol] + Menaquinone 8 [cytosol] -> NAD [cytosol] + 2 H+ [extracellular] + Menaquinol 8 [cytosol] | several | 1.6.5.3 | 525365_._3_._peg_._482 | -
rxn10806_c: cytochrome oxidase bd (menaquinol-8: 2 protons) | 0.5 O2 [cytosol] + 2 H+ [cytosol] + Menaquinol 8 [cytosol] -> H2O [cytosol] + 2 H+ [extracellular] + Menaquinone 8 [cytosol] | several | - | 525365_._3_._peg_._1183 or 525365_._3_._peg_._1182 | -
rxn10571_c: Mg2+-importing ATPase | H2O [cytosol] + ATP [cytosol] + Mg [extracellular] -> ADP [cytosol] + Phosphate [cytosol] + H+ [cytosol] + Mg [cytosol] | several | 3.6.3.2, 7.2.2.m | - | -
rxn05616_c: magnesium transport in/out via permease (no H+) | Mg [cytosol] <-> Mg [extracellular] | several | 1.A.35.-.- | 525365_._3_._peg_._1014 | -

Genes: 525365_._3_._peg_._1183, 525365_._3_._peg_._211, 525365_._3_._peg_._213, 525365_._3_._peg_._1101, 525365_._3_._peg_._7, 525365_._3_._peg_._786, 525365_._3_._peg_._111, 525365_._3_._peg_._1629, 525365_._3_._peg_._113, 525365_._3_._peg_._1627, 525365_._3_._peg_._110, 525365_._3_._peg_._1628, 525365_._3_._peg_._114, 525365_._3_._peg_._115, 525365_._3_._peg_._1413, 525365_._3_._peg_._1437, 525365_._3_._peg_._1605, 525365_._3_._peg_._1623, 525365_._3_._peg_._1624, 525365_._3_._peg_._408, 525365_._3_._peg_._527, 525365_._3_._peg_._991, 525365_._3_._peg_._696, 525365_._3_._peg_._771, 525365_._3_._peg_._898, 525365_._3_._peg_._1009, 525365_._3_._peg_._1011, 525365_._3_._peg_._420, 525365_._3_._peg_._1818, 525365_._3_._peg_._1819, 525365_._3_._peg_._1815, 525365_._3_._peg_._1816, 525365_._3_._peg_._1817, 525365_._3_._peg_._1182, 525365_._3_._peg_._901, 525365_._3_._peg_._482, 525365_._3_._peg_._1859, 525365_._3_._peg_._389, 525365_._3_._peg_._779, 525365_._3_._peg_._1692, 525365_._3_._peg_._273, 525365_._3_._peg_._822, 525365_._3_._peg_._3, 525365_._3_._peg_._1, 525365_._3_._peg_._2, 525365_._3_._peg_._1136, 525365_._3_._peg_._657, 525365_._3_._peg_._1014, 525365_._3_._peg_._322, 525365_._3_._peg_._1107, 525365_._3_._peg_._1110, 525365_._3_._peg_._609, 525365_._3_._peg_._626, 525365_._3_._peg_._1903, 525365_._3_._peg_._2013, 525365_._3_._peg_._2014, 525365_._3_._peg_._1575, 525365_._3_._peg_._1679, 525365_._3_._peg_._1680, 525365_._3_._peg_._193, 525365_._3_._peg_._198, 525365_._3_._peg_._370, 525365_._3_._peg_._386, 525365_._3_._peg_._674, 525365_._3_._peg_._190